De Novo Triacylglycerol Biosynthesis TG(a-25:0/a-17:0/a-13:0) (PW164970)

Organism: Bos taurus
Category: Metabolic
Propagated by homology from PW040087

Reactions among these elements:
1. Dihydroxyacetone phosphate + NADH => Glycerol 3-phosphate + NAD; catalyst: Glycerol-3-phosphate dehydrogenase [NAD(+)], cytoplasmic (GPD1)
2. Anteisopentacosanoyl-CoA + Glycerol 3-phosphate => Coenzyme A + LysoPA(a-25:0/0:0); catalyst: Glycerol-3-phosphate acyltransferase (GNPAT)
3. LysoPA(a-25:0/0:0) + Anteisoheptadecanoyl-CoA => Coenzyme A + PA(a-25:0/a-17:0); catalyst: 1-Acyl-sn-glycerol-3-phosphate acyltransferase (AGPAT1)
4. PA(a-25:0/a-17:0) + Water => DG(a-25:0/a-17:0/0:0) + Phosphate; catalyst: Phosphatidate phosphatase
5. DG(a-25:0/a-17:0/0:0) + Anteisotridecanoyl-CoA => TG(a-25:0/a-17:0/a-13:0) + Coenzyme A; catalyst: Diacylglycerol O-acyltransferase

Proteins:
Glycerol-3-phosphate dehydrogenase [NAD(+)], cytoplasmic (GPD1, Q5EA88)

Metabolites:
Anteisoheptadecanoyl-CoA; Anteisopentacosanoyl-CoA; Anteisotridecanoyl-CoA; Coenzyme A; DG(a-25:0/a-17:0/0:0); Dihydroxyacetone phosphate; Glycerol 3-phosphate; Hydrogen Ion; LysoPA(a-25:0/0:0); NAD; NADH; PA(a-25:0/a-17:0); Phosphate; TG(a-25:0/a-17:0/a-13:0); Water

Description:
A triglyceride (TG, triacylglycerol, TAG, or triacylglyceride) is an ester derived from glycerol and three fatty acids. Triglycerides are the main constituents of body fat in humans and other animals, as well as vegetable fat. They are also present in the blood to enable the bidirectional transference of adipose fat and blood glucose from the liver, and are a major component of human skin oils. (Wikipedia) De novo biosynthesis of triglycerides is also known as the phosphatidic acid pathway, and it is mainly associated with the liver and adipose tissue. All membrane-localized enzymes are coloured dark green in the image. First, dihydroxyacetone phosphate (or glycerone phosphate) from glycolysis is used by the cytosolic enzyme glycerol-3-phosphate dehydrogenase [NAD(+)] to synthesize sn-glycerol 3-phosphate. Second, the mitochondrial outer membrane enzyme glycerol-3-phosphate acyltransferase esterifies an acyl-group to the sn-1 position of sn-glycerol 3-phosphate to form 1-acyl-sn-glycerol 3-phosphate (lysophosphatidic acid or LPA). The next three steps are localized to the endoplasmic reticulum membrane. The enzyme 1-acyl-sn-glycerol-3-phosphate acyltransferase converts LPA into phosphatidic acid (1,2-diacyl-sn-glycerol 3-phosphate) by esterifying an acyl-group to the sn-2 position of the glycerol backbone. Next, magnesium-dependent phosphatidate phosphatase catalyzes the conversion of phosphatidic acid into diacylglycerol. Last, the enzyme diacylglycerol O-acyltransferase synthesizes triacylglycerol from diacylglycerol and a fatty acyl-CoA.